Galactose metabolism in Enterococcus durans ERR2230121
Subsystem of AGORA2 Enterococcus durans ERR2230121, a genome-scale metabolic model of Enterococcus durans ERR2230121, version 2.01. It holds 10 reactions and 17 genes.

1. 6-phospho-beta-galactosidase, EC 3.2.1.85
   H2O + Lactose 6-phosphate <-> 6-Phospho-D-galactose + D-glucose  (cytosol)

2. 6-phospho-beta-galactosidase, EC 3.2.1.85
   H2O + Lactose 6-phosphate <-> 6-Phospho-D-galactose + beta D-glucose  (cytosol)
   Genes: ERR2230121.contigs.RAST.CDS.125
   MetaNetX MNXR59466

3. galactose-6-phosphate isomerase, EC 5.3.1.26
   6-Phospho-D-galactose <-> D-Tagatose 6-phosphate  (cytosol)
   Genes: ERR2230121.contigs.RAST.CDS.119 or ERR2230121.contigs.RAST.CDS.120
   MetaNetX MNXR55526

4. b-galactosidase, EC 3.2.1.23
   H2O + Lactose -> D-Galactose + D-glucose  (cytosol)
   Genes: ERR2230121.contigs.RAST.CDS.844 or (ERR2230121.contigs.RAST.CDS.3085 or ERR2230121.contigs.RAST.CDS.821) or ERR2230121.contigs.RAST.CDS.845
   MetaNetX MNXR93705

5. Galactokinase, EC 2.7.1.6
   ATP + D-Galactose -> ADP + D-galactopyranose 1-phosphate + H+  (cytosol)
   Genes: ERR2230121.contigs.RAST.CDS.1136
   MetaNetX MNXR32659

6. Galactose-1-Phosphate Uridylyltransferase, EC 2.7.7.10, 2.7.7.64
   D-galactopyranose 1-phosphate + H+ + UTP <-> Diphosphate + UDP-D-galactose(2-)  (cytosol)
   Genes: ERR2230121.contigs.RAST.CDS.2764
   Rhea 14212; KEGG R00502; MetaNetX MNXR100014

7. UDPglucose 4-Epimerase, EC 5.1.3.2
   UDPglucose <-> UDP-D-galactose(2-)  (cytosol)
   Genes: ERR2230121.contigs.RAST.CDS.2286 or ERR2230121.contigs.RAST.CDS.2765
   KEGG R00291; MetaNetX MNXR105057

8. UDPglucose-Hexose-1-Phosphate Uridylyltransferase, EC 2.7.7.12
   D-galactopyranose 1-phosphate + UDPglucose <-> D-Glucose 1-phosphate + UDP-D-galactose(2-)  (cytosol)
   KEGG R00955; MetaNetX MNXR105090

9. UTP-Glucose-1-Phosphate Uridylyltransferase, EC 2.7.7.9
   D-Glucose 1-phosphate + H+ + UTP <-> Diphosphate + UDPglucose  (cytosol)
   Genes: ERR2230121.contigs.RAST.CDS.3028 or ERR2230121.contigs.RAST.CDS.2157
   MetaNetX MNXR69105

10. Tagatose-bisphosphate aldolase, EC 4.1.2.40
   D-Tagatose 1,6-biphosphate <-> Dihydroxyacetone phosphate + Glyceraldehyde 3-phosphate  (cytosol)
   Genes: ERR2230121.contigs.RAST.CDS.122 or ERR2230121.contigs.RAST.CDS.3083 or ERR2230121.contigs.RAST.CDS.1178 or ERR2230121.contigs.RAST.CDS.2441
   MetaNetX MNXR51075

Genes: ERR2230121.contigs.RAST.CDS.125, ERR2230121.contigs.RAST.CDS.119, ERR2230121.contigs.RAST.CDS.120, ERR2230121.contigs.RAST.CDS.1136, ERR2230121.contigs.RAST.CDS.2764, ERR2230121.contigs.RAST.CDS.3028, ERR2230121.contigs.RAST.CDS.2157, ERR2230121.contigs.RAST.CDS.844, ERR2230121.contigs.RAST.CDS.3085, ERR2230121.contigs.RAST.CDS.821, ERR2230121.contigs.RAST.CDS.845, ERR2230121.contigs.RAST.CDS.122, ERR2230121.contigs.RAST.CDS.3083, ERR2230121.contigs.RAST.CDS.1178, ERR2230121.contigs.RAST.CDS.2441, ERR2230121.contigs.RAST.CDS.2286, ERR2230121.contigs.RAST.CDS.2765